Path2Models BMID000000140948: Glycosaminoglycan degradation
Organism: Bifidobacterium longum (strain DJO10A)
1 reaction and 1 gene.
The model assigns no subsystems; reactions are grouped by the KEGG pathway of their KEGG reaction, so a group may be only a fragment of its pathway. Arrows are two-way because the pipeline did not curate directions.

1. MNXR17580_i, EC 3.2.1.31
   H2O + MNXM9339 <=> D-glucopyranuronate + MNXM9322  (intracellular)
   Genes: BLD_0829
   KEGG R07818